Valine, leucine and isoleucine degradation in Shouchella clausii KSM-K16
Subsystem of KBase model GCF_000009825.1, a genome-scale metabolic model of Shouchella clausii KSM-K16. It holds 23 reactions and 17 genes.
The model file names no subsystems; reactions are grouped by the subsystem or pathway that their identifiers have in BiGG, VMH, KEGG or MetaCyc, so a group may be only a fragment of its pathway.

- NAD + 2-methyl-3-hydroxy-butyryl-CoA <=> NADH + H+ + 2-Methylacetoacetyl-CoA in the cytosol. (2S,3S)-3-hydroxy-2-methylbutanoyl-CoA:NAD+ oxidoreductase (EC 1.1.1.178, 1.1.1.35), encoded by ABC_RS15570.
- Acetyl-CoA + Propionyl-CoA <=> CoA + 2-Methylacetoacetyl-CoA in the cytosol. acetyl-CoA:propanoyl-CoA 2-C-acetyltransferase (EC 2.3.1.16, 2.3.1.9), encoded by ABC_RS20110 or (ABC_RS15565 and ABC_RS01905).
- Dihydrolipoamide + Isobutyryl-CoA <=> CoA + S-(2-Methylpropionyl)-dihydrolipoamide in the cytosol. 2-methylpropanoyl-CoA:enzyme N6-(dihydrolipoyl)lysine S-(2-methylpropanoyl)transferase (EC 2.3.1.168), encoded by ABC_RS12735.
- Lipoamide + 2-Methyl-1-hydroxypropyl-TPP <=> TPP + S-(2-Methylpropionyl)-dihydrolipoamide in the cytosol. rxn07431 (EC 1.2.4.4), encoded by ABC_RS12740 and ABC_RS12745.
- TPP + H+ + 3MOP => CO2 + 2-Methyl-1-hydroxybutyl-TPP in the cytosol. rxn07434 (EC 1.2.4.4), encoded by ABC_RS12740 and ABC_RS12745.
- Lipoamide + 2-Methyl-1-hydroxybutyl-TPP <=> TPP + S-(2-Methylbutanoyl)-dihydrolipoamide-E in the cytosol. rxn07435 (EC 1.2.4.4), encoded by ABC_RS12740 and ABC_RS12745.
- Lipoamide + 3-Methyl-1-hydroxybutyl-TPP <=> TPP + S-(3-Methylbutanoyl)-dihydrolipoamide-E in the cytosol. rxn07433 (EC 1.2.4.4), encoded by ABC_RS12740 and ABC_RS12745.
- TPP + H+ + 3-Methyl-2-oxobutanoate => CO2 + 2-Methyl-1-hydroxypropyl-TPP in the cytosol. rxn07430 (EC 1.2.4.4), encoded by ABC_RS12740 and ABC_RS12745.
- TPP + H+ + 4MOP <=> CO2 + 3-Methyl-1-hydroxybutyl-TPP in the cytosol. rxn07432 (EC 1.2.4.4), encoded by ABC_RS12740 and ABC_RS12745.
- Dihydrolipoamide + Isovaleryl-CoA <=> CoA + S-(3-Methylbutanoyl)-dihydrolipoamide-E in the cytosol. 3-methylbutanoyl-CoA:enzyme N6-(dihydrolipoyl)lysine S-(3-methylbutanoyl)transferase (EC 2.3.1.168), encoded by ABC_RS12735.
- Dihydrolipoamide + 2-Methylbutyryl-CoA <=> CoA + S-(2-Methylbutanoyl)-dihydrolipoamide-E in the cytosol. (S)-2-methylbutanoyl-CoA:enzyme N6-(dihydrolipoyl)lysine S-(2-methylbutanoyl)transferase (EC 2.3.1.168), encoded by ABC_RS12735.
- HMG-CoA <=> H2O + 3-Methylglutaconyl-CoA in the cytosol. (S)-3-Hydroxy-3-methylglutaryl-CoA hydro-lyase (trans-3-methylglutaconyl-CoA-forming) (EC 4.2.1.18), encoded by ABC_RS07945.
- ATP + H2CO3 + Dimethylacryloyl-CoA <=> ADP + Phosphate + H+ + 3-Methylglutaconyl-CoA in the cytosol. 3-Methylcrotonoyl-CoA:carbon-dioxide ligase (ADP-forming) (EC 6.4.1.4), encoded by ABC_RS07950 and ABC_RS07935.
- 2-Oxoglutarate + L-Isoleucine <=> L-Glutamate + 3MOP in the cytosol. L-Isoleucine:2-oxoglutarate aminotransferase (EC 2.6.1.42), encoded by ABC_RS10100.
- 2-Oxoglutarate + L-Valine <=> L-Glutamate + 3-Methyl-2-oxobutanoate in the cytosol. L-Valine:2-oxoglutarate aminotransferase (EC 2.6.1.42, 2.6.1.6), encoded by ABC_RS10100.
- 2-Oxoglutarate + L-Leucine <=> L-Glutamate + 4MOP in the cytosol. L-Leucine:2-oxoglutarate aminotransferase (EC 2.6.1.42, 2.6.1.6, 2.6.1.67), encoded by ABC_RS10100.
- H2O + NAD + L-Leucine <=> NADH + NH3 + H+ + 4MOP in the cytosol. L-leucine:NAD+ oxidoreductase(deaminating) (EC 1.4.1.9), encoded by ABC_RS12755.
- H2O + NAD + L-Valine <=> NADH + NH3 + H+ + 3-Methyl-2-oxobutanoate in the cytosol. L-Valine:NAD+ oxidoreductase(deaminating) (EC 1.4.1.-, 1.4.1.23, 1.4.1.9), encoded by ABC_RS12755.
- H2O + Methacrylyl-CoA <=> (S)-3-Hydroxyisobutyryl-CoA in the cytosol. (S)-3-Hydroxyisobutyryl-CoA hydro-lyase (EC 4.2.1.17), encoded by ABC_RS13910 and ABC_RS20215.
- H2O + (S)-3-Hydroxyisobutyryl-CoA => CoA + H+ + 3-Hydroxyisobutyrate in the cytosol. (S)-3-Hydroxyisobutyryl-CoA hydrolase (EC 3.1.2.4), encoded by ABC_RS09490.
- 2-methyl-3-hydroxy-butyryl-CoA <=> H2O + Tiglyl-CoA in the cytosol. (2S,3S)-3-Hydroxy-2-methylbutanoyl-CoA hydro-liase (EC 4.2.1.17), encoded by (ABC_RS13910 and ABC_RS20215) or ABC_RS15570.
- L-methylmalonyl-CoA <=> D-methylmalonyl-CoA in the cytosol. Methylmalonyl-CoA epimerase (EC 5.1.99.1), encoded by ABC_RS09200.
- FADH2 + Dimethylacryloyl-CoA => FAD + H+ + Isovaleryl-CoA in the cytosol. 3-Methylbutanoyl-CoA:(acceptor) 2,3-oxidoreductase (EC 1.3.8.4, 1.3.99.10, 1.3.99.3), encoded by ABC_RS07930.

Genes: ABC_RS12740, ABC_RS12745, ABC_RS09490, ABC_RS15570, ABC_RS12735, ABC_RS07945, ABC_RS10100, ABC_RS12755, ABC_RS13910, ABC_RS20215, ABC_RS09200, ABC_RS07930, ABC_RS07950, ABC_RS07935, ABC_RS20110, ABC_RS15565, ABC_RS01905